AGORA2 Staphylococcus aureus subsp aureus CIG1500: Glycolysis/gluconeogenesis
Organism: Staphylococcus aureus subsp aureus CIG1500
33 reactions and 33 genes.

1. 6-phospho-beta-glucosidase, EC 3.2.1.86
   H2O + Salicin 6-phosphate -> 2-(Hydroxymethyl)phenol + D-Glucose 6-phosphate  (cytosol)
   Genes: DH58_RS08915
   MetaNetX MNXR68225

2. alpha-D-Glucose 6-phosphate ketol-isomerase, EC 5.3.1.9
   D-Glucose 6-phosphate <-> beta-D-glucose 6-phosphate  (cytosol)
   Genes: DH58_RS04175
   MetaNetX MNXR69084

3. beta-D-Glucose 6-phosphate ketol-isomerase, EC 5.3.1.9
   beta-D-glucose 6-phosphate <-> D-Fructose 6-phosphate  (cytosol)
   Genes: DH58_RS04175
   MetaNetX MNXR82946

4. Phosphofructokinase, EC 2.7.1.11
   ATP + D-Fructose 6-phosphate -> ADP + D-Fructose 1,6-bisphosphate + H+  (cytosol)
   Genes: 931437.3.2578_22.peg
   MetaNetX MNXR102507

5. Fructose-Bisphosphate Aldolase, EC 4.1.2.13
   D-Fructose 1,6-bisphosphate <-> Dihydroxyacetone phosphate + Glyceraldehyde 3-phosphate  (cytosol)
   Genes: 931437.3.2890_5.peg or 931437.3.601_4.peg
   Rhea 14732; KEGG R01068; MetaNetX MNXR99459

6. Triose-Phosphate Isomerase, EC 5.3.1.1
   Dihydroxyacetone phosphate <-> Glyceraldehyde 3-phosphate  (cytosol)
   Genes: 931437.3.1525_45.peg
   KEGG R01015; MetaNetX MNXR104918

7. Glyceraldehyde-3-Phosphate Dehydrogenase, EC 1.2.1.12, 1.2.1.59
   Glyceraldehyde 3-phosphate + NAD+ + phosphate <-> 3-Phospho-D-glyceroyl phosphate + H+ + NADH  (cytosol)
   Rhea 10303; KEGG R01061; MetaNetX MNXR100040

8. Acylphosphatase, EC 3.6.1.7
   3-Phospho-D-glyceroyl phosphate + H2O -> 3-Phospho-D-glycerate + H+ + phosphate  (cytosol)
   Genes: DH58_RS15335
   KEGG R01515; MetaNetX MNXR95410

9. Phosphoglycerate Kinase, EC 2.7.2.3
   3-Phospho-D-glycerate + ATP <-> 3-Phospho-D-glyceroyl phosphate + ADP  (cytosol)
   Genes: 931437.3.1524_30.peg
   Rhea 14804; KEGG R01512; MetaNetX MNXR102538

10. D-Glyceraldehyde-3-phosphate:NADP+ oxidoreductase(phosphorylating), EC 1.2.1.13, 1.2.1.59
   Glyceraldehyde 3-phosphate + NADP+ + phosphate <-> 3-Phospho-D-glyceroyl phosphate + H+ + NADPH  (cytosol)
   Genes: DH58_RS17125
   MetaNetX MNXR50925

11. Phosphoglycerate Mutase, EC 5.4.2.1, 5.4.2.11, 5.4.2.12
   D-Glycerate 2-phosphate <-> 3-Phospho-D-glycerate  (cytosol)
   Genes: 931437.3.1526_34.peg or 931437.3.420_33.peg
   Rhea 15904; KEGG R01518; MetaNetX MNXR102547

12. Fructose-Bisphosphatase, EC 3.1.3.11
   D-Fructose 1,6-bisphosphate + H2O -> D-Fructose 6-phosphate + phosphate  (cytosol)
   Genes: 931437.3.511_9.peg
   MetaNetX MNXR99465

13. Glucose-6-Phosphate Isomerase, EC 5.3.1.9
   D-Glucose 6-phosphate <-> D-Fructose 6-phosphate  (cytosol)
   Genes: 931437.3.64_27.peg
   MetaNetX MNXR102535

14. Phosphoglucomutase, EC 5.4.2.2, 5.4.2.5, 5.4.2.8
   D-Glucose 1-phosphate <-> D-Glucose 6-phosphate  (cytosol)
   KEGG R08639; MetaNetX MNXR102548

15. Salicin 6 phosphate glucohydrolase, EC 3.2.1.86
   H2O + Salicin 6-phosphate -> 2-(Hydroxymethyl)phenol + beta-D-glucose 6-phosphate  (cytosol)
   Genes: DH58_RS08915
   MetaNetX MNXR54928

16. Arbutin 6-phosphate glucohydrolase, EC 3.2.1.86
   Arbutin 6-phosphate + H2O -> D-Glucose 6-phosphate + Hydroquinone  (cytosol)
   Genes: DH58_RS08915
   MetaNetX MNXR80352

17. Arbutin 6-phosphate glucohydrolase, EC 3.2.1.86
   Arbutin 6-phosphate + H2O -> beta-D-glucose 6-phosphate + Hydroquinone  (cytosol)
   Genes: DH58_RS08915
   MetaNetX MNXR79708

18. alcohol dehydrogenase (ethanol), EC 1.1.1.1, 1.1.1.71
   Ethanol + NAD+ <-> Acetaldehyde + H+ + NADH  (cytosol)
   Genes: DH58_RS10725 or DH58_RS07490 or DH58_RS08345
   Rhea 25293; KEGG R00754; MetaNetX MNXR95725

19. Aldehyde Dehydrogenase (Acetaldehyde, NAD), EC 1.2.1.3, 1.2.1.5
   Acetaldehyde + H2O + NAD+ -> Acetate + 2 H+ + NADH  (cytosol)
   Genes: DH58_RS18980 or DH58_RS13155
   Rhea 25297; KEGG R00710; MetaNetX MNXR95749

20. Acetyl Coenzyme A Synthetase, EC 6.2.1.1
   Acetate + ATP + CoA -> Acetyl-CoA + AMP + Diphosphate  (cytosol)
   Genes: DH58_RS17380
   Rhea 23179; KEGG R00235; MetaNetX MNXR95413

21. pyruvate dehydrogenase (dihydrolipoamide) reversible, EC 2.3.1.12
   S-Acetyldihydrolipoamide + CoA <-> Acetyl-CoA + dihydrolipoamide  (cytosol)
   Genes: DH58_RS12550
   MetaNetX MNXR55828

22. pyruvate dehydrogenase (dihydrolipoamide dehydrogenase), EC 1.8.1.4
   dihydrolipoamide + NAD+ -> H+ + lipoamide + NADH  (cytosol)
   Genes: DH58_RS16250 or DH58_RS12555 or DH58_RS10660
   MetaNetX MNXR55548

23. Thiamin diphosphate carboxylase
   Acetaldehyde + Thiamine diphosphate <-> Hydroxy ethyl Thiamin diphosphate  (cytosol)
   Genes: DH58_RS08530
   MetaNetX MNXR73687

24. aldehyde dehydrogenase D glyceraldehyde NAD
   D-Glyceraldehyde + H2O + NAD+ -> D-glycerate + 2 H+ + NADH  (cytosol)
   Genes: DH58_RS18980 or DH58_RS13155

25. 6-phospho-beta-glucosidase, EC 3.2.1.86
   6-Phospho-beta-D-glucosyl-(1,4)-D-glucose + H2O -> D-Glucose 6-phosphate + D-glucose  (cytosol)
   Genes: DH58_RS08915
   MetaNetX MNXR93692

26. aldose 1-epimerase (glucose), reversible, EC 5.1.3.3
   beta D-glucose <-> D-glucose  (cytosol)
   Genes: DH58_RS05630
   MetaNetX MNXR93728

27. Hexokinase (D-Glucose:ATP), EC 2.7.1.1, 2.7.1.2
   ATP + D-glucose -> ADP + D-Glucose 6-phosphate + H+  (cytosol)
   Genes: DH58_RS16395
   Rhea 17828; KEGG R00299; MetaNetX MNXR100612

28. Enolase, EC 4.2.1.11
   D-Glycerate 2-phosphate <-> H2O + Phosphoenolpyruvate  (cytosol)
   Genes: 931437.3.1527_3.peg
   Rhea 10167; KEGG R00658; MetaNetX MNXR97932

29. Pyruvate Kinase, EC 2.7.1.40
   ADP + H+ + Phosphoenolpyruvate -> ATP + Pyruvate  (cytosol)
   Genes: 931437.3.2577_36.peg
   Rhea 18160; KEGG R00200; MetaNetX MNXR103371

30. L-Lactate Dehydrogenase, EC 1.1.1.27
   L-lactate + NAD+ <-> H+ + NADH + Pyruvate  (cytosol)
   Genes: DH58_RS08770 or DH58_RS06990
   Rhea 23447; KEGG R00703; MetaNetX MNXR101040

31. fructose-1-phosphate kinase, EC 2.7.1.56
   ATP + D-Fructose 1-phosphate -> ADP + D-Fructose 1,6-bisphosphate + H+  (cytosol)
   Genes: DH58_RS11380 and DH58_RS04890
   MetaNetX MNXR2301

32. ATPD-glucose 6-phosphotransferase, EC 2.7.1.1
   ATP + beta D-glucose -> ADP + beta-D-glucose 6-phosphate + H+  (cytosol)
   Genes: DH58_RS16395
   MetaNetX MNXR5673

33. Phosphofructokinase, EC 2.7.1.11
   ATP + D-Tagatose 6-phosphate -> ADP + H+ + D-Tagatose 1,6-biphosphate  (cytosol)
   Genes: (DH58_RS04890 and DH58_RS11380) or DH58_RS17185
   MetaNetX MNXR4173

Genes: DH58_RS08915, DH58_RS17380, DH58_RS15335, DH58_RS10725, DH58_RS07490, DH58_RS08345, DH58_RS18980, DH58_RS13155, 931437.3.1527_3.peg, 931437.3.2890_5.peg, 931437.3.601_4.peg, 931437.3.511_9.peg, DH58_RS11380, DH58_RS04890, DH58_RS04175, DH58_RS05630, DH58_RS17125, DH58_RS16395, DH58_RS08770, DH58_RS06990, DH58_RS12550, DH58_RS16250, DH58_RS12555, DH58_RS10660, 931437.3.2578_22.peg, DH58_RS17185, 931437.3.64_27.peg, 931437.3.1524_30.peg, 931437.3.1526_34.peg, 931437.3.420_33.peg, 931437.3.2577_36.peg, DH58_RS08530, 931437.3.1525_45.peg